Steroid hormone biosynthesis in Corynebacterium striatum
Subsystem of 43770.575 (emmamglass/PATHGENN), a genome-scale metabolic model of Corynebacterium striatum. It holds 5 reactions and 2 genes.
The model file names no subsystems; reactions are grouped by the subsystem or pathway that their identifiers have in BiGG, VMH, KEGG or MetaCyc, so a group may be only a fragment of its pathway.
Gene identifiers with a prefix, such as vir:X953_15095, appear to be sequence matches in KEGG and can belong to other species.

1. Estrone 3-sulfate sulfohydrolase, EC 3.1.6.1, 3.1.6.2
   Estrone 3-sulfate + H2O => Estrone + Sulfate + H+  (cytosol)
   Genes: vir:X953_15095

2. Cortol:NAD+ oxidoreductase, EC 1.1.1.53
   Cortol + NAD <=> Urocortisol + NADH + H+  (cytosol)
   Genes: mdu:MDUV_26530

3. Cortolone:NAD+ oxidoreductase, EC 1.1.1.53
   Cortolone + NAD <=> Urocortisone + NADH + H+  (cytosol)
   Genes: mdu:MDUV_26530

4. 3Alpha,20Alpha,21-Trihydroxy-5Beta-Pregnane-11-One:Nad+ Oxidoreductase, EC 1.1.1.53
   3alpha,20alpha,21-Trihydroxy-5beta-pregnane-11-one + NAD <=> 5beta-Pregnane-3alpha,21-diol-11,20-dione + NADH + H+  (cytosol)
   Genes: mdu:MDUV_26530

5. Pregnanediol:NAD+ oxidoreductase, EC 1.1.1.53
   Diol + NAD <=> 3alpha-Hydroxy-5beta-pregnane-20-one + NADH + H+  (cytosol)
   Genes: mdu:MDUV_26530

Genes: vir:X953_15095, mdu:MDUV_26530